469618.10 (emmamglass/PATHGENN): Glyoxylate and dicarboxylate metabolism
Organism: Fusobacterium varium ATCC 27725
8 reactions and 13 genes.
The model file names no subsystems; reactions are grouped by the subsystem or pathway that their identifiers have in BiGG, VMH, KEGG or MetaCyc, so a group may be only a fragment of its pathway.
Identifiers like halu:HUG12_08345 are KEGG genes, often of other species, which seem to stand in for this genome's matching genes.

1. Glyoxylate Reductase (Nadp+) (rxn32871_c), EC 1.1.1.26, 1.1.1.79
   Glycolate + NADP <=> Glyoxalate + NADPH + H+  (cytosol)
   Genes: halu:HUG12_08345

2. 2-Keto-4-Hydroxyglutaric Aldolase (rxn18964_c), EC 4.1.3.16, 4.1.3.42
   4-Hydroxy-2-oxoglutarate <=> Pyruvate + Glyoxalate  (cytosol)
   Genes: fva:FV113G1_30070 or fva:FV113G1_10180

3. Glycolate dehydrogenase (NAD) (rxn34300_c), EC 1.1.1.26, 1.1.1.29, 1.1.99.14
   NAD + Glycolate <=> NADH + Glyoxalate + H+  (cytosol)
   Genes: ful:C4N20_09855

4. Formyltetrahydrofolate Hydrolase (rxn32194_c), EC 3.5.1.10
   H2O + 10-Formyltetrahydrofolate <=> Formate + H+ + Tetrahydrofolate  (cytosol)
   Genes: hae:halTADL_3051

5. Nad+ Oxidoreductase (rxn33328_c), EC 1.17.1.9, 1.2.1.2
   NAD + Formate => NADH + CO2  (cytosol)
   Genes: tos:Theos_1375 or hfr:G5S34_08190 or sul:SYO3AOP1_0029

6. (S)-2-Hydroxy-Acid Oxidase (rxn34231_c), EC 1.1.3.15
   O2 + Glycolate => H2O2 + Glyoxalate  (cytosol)
   Genes: bts:Btus_1991

7. (3R)-3-Hydroxybutanoyl-CoA hydro-lyase (rxn30763_c), EC 4.2.1.55
   (R)-3-Hydroxybutanoyl-CoA <=> H2O + Crotonyl-CoA  (cytosol)
   Genes: ful:C4N20_13620 or ful:C4N20_10240 or ipo:Ilyop_0277

8. 1,2-Ethanediol:Nad+ Oxidoreductase (rxn01305_c), EC 1.1.1.77
   1,2-Ethanediol + NAD <=> NADH + H+ + Glycolaldehyde  (cytosol)
   Genes: roc:HF520_02765

Genes: halu:HUG12_08345, hae:halTADL_3051, bts:Btus_1991, tos:Theos_1375, hfr:G5S34_08190, sul:SYO3AOP1_0029, ful:C4N20_13620, ful:C4N20_10240, ipo:Ilyop_0277, fva:FV113G1_30070, fva:FV113G1_10180, roc:HF520_02765, ful:C4N20_09855